Phenylethylamine Metabolism (SMP0469526)

Organism: Aeromonas veronii B565
Category: Metabolite Pathway / Metabolic
Propagated by homology from SMP0002041

Summary:
The process of phenylethylamine metabolism starts with 2-phenylethylamine interacting with an oxygen molecule and a water molecule in the periplasmic space through a phenylethylamine oxidase. This reaction results in the release of a hydrogen peroxide, ammonium and phenylacetaldehyde. Phenylacetaldehyde is introduced into the cytosol and degraded into phenylacetate by reaction with a phenylacetaldehyde dehydrogenase. This reaction involves phenylacetaldehyde interacting with NAD, and a water molecule and then resulting in the release of NADH, and 2 hydrogen ion. Phenylacetate is then degraded. The first step involves phenylacetate interacting with an coenzyme A and an ATP driven phenylacetate-CoA ligase resulting in the release of a AMP, a diphosphate and a phenylacetyl-CoA. This resulting compound the interacts with a hydrogen ion, NADPH, and oxygen molecule through a ring 1,2-phenylacetyl-CoA epoxidase protein complex resulting in the release of a water molecule, an NADP and a 2-(1,2-epoxy-1,2-dihydrophenyl)acetyl-CoA. This compound is then metabolized by a ring 1,2 epoxyphenylacetyl-CoA isomerase resulting in a 2-oxepin-2(3H)-ylideneacetyl-CoA. This compound is then hydrolated through a oxepin-CoA hydrolase resulting in a 3-oxo-5,6-didehydrosuberyl-CoA semialdehyde. This commpound then interacts with a water molecule and NADP driven 3-oxo-5,6-dehydrosuberyl-CoA semialadehyde dehydrogenase resulting in 2 hydrogen ions, a NADPH and a 3-oxo-5,6-didehydrosuberyl-CoA. The resulting compound interacts with a coenzyme A and a 3-oxo-5,6 dehydrosuberyl-CoA thiolase resulting in an acetyl-CoA and a 2,3-didehydroadipyl-CoA. This resulting compound is the hydrated by a 2,3-dehydroadipyl-CoA hydratas resulting in a 3-hydroxyadipyl-CoA whuch is dehydrogenated through an NAD driven 3-hydroxyadipyl-CoA dehydrogenase resulting in a NADH, a hydrogen ion and a 3-oxoadipyl-CoA. The latter compound then interacts with conezyme A through a beta-ketoadipyl-CoA thiolase resulting in an acetyl-CoA and a succinyl-CoA. The succinyl-CoA is then integrated into the TCA cycle.